# 2-Oxocarboxylic acid metabolism - Leptolyngbya sp. 15MV
KEGG pathway lepv01210
Organism: Leptolyngbya sp. 15MV (Prokaryotes > Bacteria > Cyanobacteriota > Leptolyngbya)
Projected from a reference pathway through KEGG orthologs, so not all of it need apply to this organism.
Only part of this genome's gene assignments is listed here.
Class: Pathway map

2-Oxocarboxylic acids, also called 2-oxo acids and alpha-keto acids, are the most elementary set of metabolites that includes pyruvate (2-oxopropanoate), 2-oxobutanoate, oxaloacetate (2-oxosuccinate) and 2-oxoglutarate. This diagram illustrates the architecture of chain extension and modification reaction modules for 2-oxocarboxylic acids. The chain extension module RM001 is a tricarboxylic pathway where acetyl-CoA derived carbon is used to extend the chain length by one. The chain modification modules RM002 (including RM032) and RM033, together with a reductive amination step (RC00006 or RC00036), generate basic and branched-chain amino acids, respectively. The modification module RM030 is used in the biosynthesis of glucosinolates, a class of plant secondary metabolites, for conversion to oxime followed by addition of thio-glucose moiety. Furthermore, the chain extension from 2-oxoadipate to 2-oxosuberate is followed by coenzyme B biosynthesis in methonogenic archaea.

Valine/isoleucine biosynthesis, pyruvate => valine / 2-oxobutanoate => isoleucine (module M00019, complete in this genome):
1. Pyruvate => (S)-2-Acetolactate. (S)-2-Acetolactate + CO2 <=> 2 Pyruvate (R00226, EC 2.2.1.6). Catalysed by acetolactate synthase I/III small subunit: ilvN (J4558_03900).
2. (S)-2-Acetolactate <=> 3-Hydroxy-3-methyl-2-oxobutanoic acid (R05071, EC 1.1.1.86). Catalysed by ketol-acid reductoisomerase: ilvC (J4558_03905), ilvC (J4558_13970).
3. 3-Hydroxy-3-methyl-2-oxobutanoic acid => (R)-2,3-Dihydroxy-3-methylbutanoate. (R)-2,3-Dihydroxy-3-methylbutanoate + NADP+ <=> 3-Hydroxy-3-methyl-2-oxobutanoic acid + NADPH + H+ (R04440, EC 1.1.1.86). Catalysed by ketol-acid reductoisomerase: ilvC.
Alternative to steps 2-3: (S)-2-Acetolactate => (R)-2,3-Dihydroxy-3-methylbutanoate. (R)-2,3-Dihydroxy-3-methylbutanoate + NADP+ <=> (S)-2-Acetolactate + NADPH + H+ (R04439, EC 1.1.1.86). Catalysed by ketol-acid reductoisomerase: ilvC.
4. (R)-2,3-Dihydroxy-3-methylbutanoate => 3-Methyl-2-oxobutanoic acid. Reaction R04441.
5. 3-Methyl-2-oxobutanoic acid <=> L-Valine. L-Valine + 2-Oxoglutarate <=> 3-Methyl-2-oxobutanoic acid + L-Glutamate (R01214, EC 2.6.1.42). Catalysed by branched-chain amino acid aminotransferase: J4558_04045.
6. New starting compound: 2-Oxobutanoate => (S)-2-Aceto-2-hydroxybutanoate. Pyruvate + 2-Oxobutanoate <=> (S)-2-Aceto-2-hydroxybutanoate + CO2 (R08648, EC 2.2.1.6). Catalysed by acetolactate synthase I/III small subunit: ilvN.
7. (S)-2-Aceto-2-hydroxybutanoate <=> (R)-3-Hydroxy-3-methyl-2-oxopentanoate (R05069, EC 1.1.1.86). Catalysed by ketol-acid reductoisomerase: ilvC.
8. (R)-3-Hydroxy-3-methyl-2-oxopentanoate => (R)-2,3-Dihydroxy-3-methylpentanoate. (R)-2,3-Dihydroxy-3-methylpentanoate + NADP+ <=> (R)-3-Hydroxy-3-methyl-2-oxopentanoate + NADPH + H+ (R05068, EC 1.1.1.86). Catalysed by ketol-acid reductoisomerase: ilvC.
9. (R)-2,3-Dihydroxy-3-methylpentanoate => (S)-3-Methyl-2-oxopentanoic acid. Reaction R05070.
10. (S)-3-Methyl-2-oxopentanoic acid <=> L-Isoleucine. L-Isoleucine + 2-Oxoglutarate <=> (S)-3-Methyl-2-oxopentanoic acid + L-Glutamate (R02199, EC 2.6.1.42). Catalysed by branched-chain amino acid aminotransferase: J4558_04045.

Ornithine biosynthesis, glutamate => ornithine (module M00028, complete in this genome):
1. L-Glutamate => N-Acetyl-L-glutamate. Acetyl-CoA + L-Glutamate <=> CoA + N-Acetyl-L-glutamate (R00259, EC 2.3.1.1). Catalysed by glutamate N-acetyltransferase / amino-acid N-acetyltransferase: argJ (J4558_00700).
2. N-Acetyl-L-glutamate => N-Acetyl-L-glutamate 5-phosphate. ATP + N-Acetyl-L-glutamate <=> ADP + N-Acetyl-L-glutamate 5-phosphate (R02649, EC 2.7.2.8). Catalysed by acetylglutamate kinase: argB (J4558_17320), argB (J4558_21210).
3. N-Acetyl-L-glutamate 5-phosphate => N-Acetyl-L-glutamate 5-semialdehyde. N-Acetyl-L-glutamate 5-semialdehyde + Orthophosphate + NADP+ <=> N-Acetyl-L-glutamate 5-phosphate + NADPH + H+ (R03443, EC 1.2.1.38). Catalysed by N-acetyl-gamma-glutamyl-phosphate reductase: argC (J4558_26175).
4. N-Acetyl-L-glutamate 5-semialdehyde => N-Acetylornithine. N-Acetylornithine + 2-Oxoglutarate <=> N-Acetyl-L-glutamate 5-semialdehyde + L-Glutamate (R02283, EC 2.6.1.11). Catalysed by acetylornithine/N-succinyldiaminopimelate aminotransferase: J4558_07605, J4558_14605.
5. N-Acetylornithine => L-Ornithine. N-Acetylornithine + L-Glutamate <=> L-Ornithine + N-Acetyl-L-glutamate (R02282, EC 2.3.1.35). Catalysed by glutamate N-acetyltransferase / amino-acid N-acetyltransferase: argJ.

Citrate cycle, first carbon oxidation, oxaloacetate => 2-oxoglutarate (module M00010, complete in this genome):
1. Oxaloacetate + Acetyl-CoA => Citrate. Citrate + CoA <=> Acetyl-CoA + H2O + Oxaloacetate (R00351, EC 2.3.3.1). Catalysed by citrate synthase: J4558_13350.
2. Citrate => Isocitrate. Reaction R01325 then R01900 or R01324.
3. Isocitrate => 2-Oxoglutarate. Isocitrate + NADP+ <=> Oxalosuccinate + NADPH + H+ (R01899, EC 1.1.1.42). Catalysed by isocitrate dehydrogenase: J4558_25105. Then: Oxalosuccinate <=> 2-Oxoglutarate + CO2 (R00268, EC 1.1.1.42). Catalysed by isocitrate dehydrogenase: J4558_25105. Alternatively: Isocitrate + NADP+ <=> 2-Oxoglutarate + CO2 + NADPH + H+ (R00267, EC 1.1.1.42). Catalysed by isocitrate dehydrogenase: J4558_25105.

Further reactions:
(R)-2-Methylmalate => 2-Methylmaleate. (R)-2-Methylmalate <=> 2-Methylmaleate + H2O (R03896, EC 4.2.1.35). Catalysed by 3-isopropylmalate/(R)-2-methylmalate dehydratase large subunit: J4558_03205.
2-Methylmaleate => D-erythro-3-Methylmalate. 2-Methylmaleate + H2O <=> D-erythro-3-Methylmalate (R03898, EC 4.2.1.35). Catalysed by 3-isopropylmalate/(R)-2-methylmalate dehydratase large subunit: J4558_03205.
alpha-Isopropylmalate => 2-Isopropylmaleate. alpha-Isopropylmalate <=> 2-Isopropylmaleate + H2O (R03968, EC 4.2.1.33). Catalysed by 3-isopropylmalate/(R)-2-methylmalate dehydratase large subunit: J4558_03205.
2-Isopropylmaleate => (2R,3S)-3-Isopropylmalate. (2R,3S)-3-Isopropylmalate <=> 2-Isopropylmaleate + H2O (R04001, EC 4.2.1.33). Catalysed by 3-isopropylmalate/(R)-2-methylmalate dehydratase large subunit: J4558_03205.
2-Oxoglutarate => Succinyl-CoA. 2 Reduced ferredoxin + Succinyl-CoA + CO2 + 2 H+ <=> 2 Oxidized ferredoxin + 2-Oxoglutarate + CoA (R01197, EC 1.2.7.11, 1.2.7.3). Catalysed by 2-oxoglutarate/2-oxoacid ferredoxin oxidoreductase subunit alpha: J4558_05060, J4558_05660, J4558_23600.
2-Oxoglutarate => Succinyl-CoA. 2-Oxoglutarate + CoA + NAD+ <=> Succinyl-CoA + CO2 + NADH + H+ (R08549, EC 1.2.1.105). Catalysed by 2-oxoglutarate dehydrogenase E1 component: J4558_11080, J4558_11725; dihydrolipoyl dehydrogenase: lpdA (J4558_11365); 2-oxoglutarate dehydrogenase E2 component (dihydrolipoamide succinyltransferase): sucB (J4558_24975).
2-Oxoadipate => Glutaryl-CoA. 2-Oxoadipate + CoA + NAD+ <=> Glutaryl-CoA + CO2 + NADH + H+ (R01933, EC 1.2.1.-). Catalysed by dihydrolipoyl dehydrogenase: lpdA; 2-oxoglutarate dehydrogenase E2 component (dihydrolipoamide succinyltransferase): sucB.
Pyruvate => Acetyl-CoA. Pyruvate + CoA + NAD+ <=> Acetyl-CoA + CO2 + NADH + H+ (R00209, EC 1.2.1.104). Catalysed by pyruvate dehydrogenase E1 component subunit alpha: J4558_21950; pyruvate dehydrogenase E1 component subunit beta: J4558_21700; dihydrolipoyl dehydrogenase: lpdA; pyruvate dehydrogenase E2 component (dihydrolipoyllysine-residue acetyltransferase): J4558_16005.
Pyruvate => Acetyl-CoA. 2 Reduced ferredoxin + Acetyl-CoA + CO2 + 2 H+ <=> 2 Oxidized ferredoxin + Pyruvate + CoA (R01196, EC 1.2.7.11). Catalysed by 2-oxoglutarate/2-oxoacid ferredoxin oxidoreductase subunit alpha: J4558_05060, J4558_05660, J4558_23600.
3-Methyl-2-oxobutanoic acid => 2-Methylpropanoyl-CoA. 3-Methyl-2-oxobutanoic acid + CoA + NAD+ <=> 2-Methylpropanoyl-CoA + CO2 + NADH + H+ (R01210, EC 1.2.1.25). Catalysed by 2-oxoisovalerate dehydrogenase E1 component subunit alpha: J4558_08885; dihydrolipoyl dehydrogenase: lpdA.
2-Oxobutanoate <=> (S)-2-Aminobutanoate. (S)-2-Aminobutanoate + 2-Oxoglutarate <=> 2-Oxobutanoate + L-Glutamate (R10991, EC 2.6.1.42). Catalysed by branched-chain amino acid aminotransferase: J4558_04045.
(S)-3-Methyl-2-oxopentanoic acid => (S)-2-Methylbutanoyl-CoA. (S)-3-Methyl-2-oxopentanoic acid + CoA + NAD+ <=> (S)-2-Methylbutanoyl-CoA + CO2 + NADH + H+ (R03171, EC 1.2.1.25). Catalysed by 2-oxoisovalerate dehydrogenase E1 component subunit alpha: J4558_08885; dihydrolipoyl dehydrogenase: lpdA.
alpha-Isopropylmalate => (2R,3S)-3-Isopropylmalate. (2R,3S)-3-Isopropylmalate <=> alpha-Isopropylmalate (R10170, EC 4.2.1.33). Catalysed by 3-isopropylmalate/(R)-2-methylmalate dehydratase large subunit: J4558_03205.
4-Methyl-2-oxopentanoate <=> L-Leucine. L-Leucine + 2-Oxoglutarate <=> 4-Methyl-2-oxopentanoate + L-Glutamate (R01090, EC 2.6.1.42). Catalysed by branched-chain amino acid aminotransferase: J4558_04045.
4-Methyl-2-oxopentanoate => 3-Methylbutanoyl-CoA. 4-Methyl-2-oxopentanoate + CoA + NAD+ <=> 3-Methylbutanoyl-CoA + CO2 + NADH + H+ (R01651, EC 1.2.1.25). Catalysed by 2-oxoisovalerate dehydrogenase E1 component subunit alpha: J4558_08885; dihydrolipoyl dehydrogenase: lpdA.
L-Alanine <=> Pyruvate. L-Alanine + Glyoxylate <=> Pyruvate + Glycine (R00369, EC 2.6.1.44). Catalysed by alanine-glyoxylate transaminase / serine-glyoxylate transaminase / serine-pyruvate transaminase: J4558_12935.
2-(2'-Methylthio)ethylmalic acid <=> 3-(2'-Methylthio)ethylmalic acid (R08620, EC 4.2.1.170). Catalysed by 3-isopropylmalate/(R)-2-methylmalate dehydratase large subunit: J4558_03205.
Links 2-Oxo-5-methylthiopentanoic acid and Homomethionine. 2-Oxo-5-methylthiopentanoic acid + L-Amino acid <=> Homomethionine + 2-Oxo acid (R08622, EC 2.6.1.-). Catalysed by branched-chain amino acid aminotransferase: J4558_04045.
2-(3'-Methylthio)propylmalic acid <=> 3-(3'-Methylthio)propylmalic acid (R08624, EC 4.2.1.170). Catalysed by 3-isopropylmalate/(R)-2-methylmalate dehydratase large subunit: J4558_03205.
Links 2-Oxo-6-methylthiohexanoic acid and Dihomomethionine. 2-Oxo-6-methylthiohexanoic acid + L-Amino acid <=> Dihomomethionine + 2-Oxo acid (R08626, EC 2.6.1.-). Catalysed by branched-chain amino acid aminotransferase: J4558_04045.
2-(4'-Methylthio)butylmalic acid <=> 3-(4'-Methylthio)butylmalic acid (R08628, EC 4.2.1.170). Catalysed by 3-isopropylmalate/(R)-2-methylmalate dehydratase large subunit: J4558_03205.
2-(5'-Methylthio)pentylmalic acid <=> 3-(5'-Methylthio)pentylmalic acid (R08634, EC 4.2.1.170). Catalysed by 3-isopropylmalate/(R)-2-methylmalate dehydratase large subunit: J4558_03205.
2-(6'-Methylthio)hexylmalic acid <=> 3-(6'-Methylthio)hexylmalic acid (R08641, EC 4.2.1.170). Catalysed by 3-isopropylmalate/(R)-2-methylmalate dehydratase large subunit: J4558_03205.
2-(7'-Methylthio)heptylmalic acid <=> 3-(7'-Methylthio)heptylmalic acid (R08645, EC 4.2.1.170). Catalysed by 3-isopropylmalate/(R)-2-methylmalate dehydratase large subunit: J4558_03205.

Modules complete in this genome:
Valine/isoleucine biosynthesis, pyruvate => valine / 2-oxobutanoate => isoleucine (M00019)
Ornithine biosynthesis, glutamate => ornithine (M00028)
Citrate cycle, first carbon oxidation, oxaloacetate => 2-oxoglutarate (M00010)
Citrate cycle, second carbon oxidation, 2-oxoglutarate => oxaloacetate (M00011)
Pyruvate oxidation, pyruvate => acetyl-CoA (M00307)
